Carbon metabolism - Azospirillum sp. TSH58
KEGG pathway azt01200
Organism: Azospirillum sp. TSH58 (Prokaryotes > Bacteria > Alphaproteobacteria > Azospirillum)
Derived from the reference map by orthology, which does not show that the pathway is active here.
Only part of this genome's gene assignments is listed here.
Class: Pathway map

Carbon metabolism is the most basic aspect of life. This map presents an overall view of central carbon metabolism, where the number of carbons is shown for each compound denoted by a circle, excluding a cofactor (CoA, CoM, THF, or THMPT) that is replaced by an asterisk. The map contains carbon utilization pathways of glycolysis (map00010), pentose phosphate pathway (map00030), and citrate cycle (map00020), and six known carbon fixation pathways (map00710 and map00720) as well as some pathways of methane metabolism (map00680). The six carbon fixation pathways are: (1) reductive pentose phosphate cycle (Calvin cycle) in plants and cyanobacteria that perform oxygenic photosynthesis, (2) reductive citrate cycle in photosynthetic green sulfur bacteria and some chemolithoautotrophs, (3) 3-hydroxypropionate bi-cycle in photosynthetic green nonsulfur bacteria, two variants of 4-hydroxybutyrate pathways in Crenarchaeota called (4) hydroxypropionate-hydroxybutyrate cycle and (5) dicarboxylate-hydroxybutyrate cycle, and (6) reductive acetyl-CoA pathway in methanogenic bacteria.

## Glycolysis (Embden-Meyerhof pathway), glucose => pyruvate (module M00001, complete in this genome)
(1) alpha-D-Glucose => alpha-D-Glucose 6-phosphate. ATP + alpha-D-Glucose <=> ADP + alpha-D-Glucose 6-phosphate (R01786, EC 2.7.1.2). Catalysed by glucokinase: glk (TSH58p_07820).
(2) alpha-D-Glucose 6-phosphate <=> D-Fructose 6-phosphate (R13199, EC 5.3.1.9). Catalysed by glucose-6-phosphate isomerase: TSH58p_08185.
(3) D-Fructose 6-phosphate => D-Fructose 1,6-bisphosphate. ATP + D-Fructose 6-phosphate <=> ADP + D-Fructose 1,6-bisphosphate (R00756, EC 2.7.1.11). Catalysed by ATP-dependent phosphofructokinase / diphosphate-dependent phosphofructokinase: TSH58p_06910.
(4) D-Fructose 1,6-bisphosphate <=> Glycerone phosphate + D-Glyceraldehyde 3-phosphate (R01068, EC 4.1.2.13). Catalysed by fructose-bisphosphate aldolase, class II: TSH58p_18655; fructose-bisphosphate aldolase, class I: TSH58p_16220.
(5) Glycerone phosphate <=> D-Glyceraldehyde 3-phosphate. D-Glyceraldehyde 3-phosphate <=> Glycerone phosphate (R01015, EC 5.3.1.1). Catalysed by triosephosphate isomerase (TIM): TSH58p_05595.
(6) D-Glyceraldehyde 3-phosphate <=> 3-Phospho-D-glyceroyl phosphate. D-Glyceraldehyde 3-phosphate + Orthophosphate + NAD+ <=> 3-Phospho-D-glyceroyl phosphate + NADH + H+ (R01061, EC 1.2.1.12). Catalysed by glyceraldehyde 3-phosphate dehydrogenase (phosphorylating): gap (TSH58p_16240), gap (TSH58p_20345).
(7) 3-Phospho-D-glyceroyl phosphate <=> 3-Phospho-D-glycerate. ATP + 3-Phospho-D-glycerate <=> ADP + 3-Phospho-D-glyceroyl phosphate (R01512, EC 2.7.2.3). Catalysed by phosphoglycerate kinase: pgk (TSH58p_13550).
(8) 3-Phospho-D-glycerate <=> 2-Phospho-D-glycerate. 2-Phospho-D-glycerate <=> 3-Phospho-D-glycerate (R01518, EC 5.4.2.11, 5.4.2.12). Catalysed by 2,3-bisphosphoglycerate-dependent phosphoglycerate mutase: gpmA (TSH58p_24815); 2,3-bisphosphoglycerate-independent phosphoglycerate mutase: TSH58p_13700; 2,3-bisphosphoglycerate-dependent phosphoglycerate mutase: TSH58p_10835, TSH58p_19985.
(9) 2-Phospho-D-glycerate <=> Phosphoenolpyruvate. 2-Phospho-D-glycerate <=> Phosphoenolpyruvate + H2O (R00658, EC 4.2.1.11). Catalysed by enolase 1/2/3: TSH58p_05535, TSH58p_18995.
(10) Phosphoenolpyruvate => Pyruvate. ATP + Pyruvate <=> ADP + Phosphoenolpyruvate (R00200, EC 2.7.1.40). Catalysed by pyruvate kinase: pyk (TSH58p_05090), pyk (TSH58p_06235), pyk (TSH58p_19050), pyk (TSH58p_29030).

## Citrate cycle (TCA cycle, Krebs cycle) (module M00009, complete in this genome)
(1) Acetyl-CoA + Oxaloacetate <=> Citrate. Citrate + CoA <=> Acetyl-CoA + H2O + Oxaloacetate (R00351, EC 2.3.3.1). Catalysed by citrate synthase: gltA (TSH58p_00680), gltA (TSH58p_05675).
(2) Citrate => Isocitrate. Citrate <=> cis-Aconitate + H2O (R01325, EC 4.2.1.3). Catalysed by aconitate hydratase: acnA (TSH58p_12640); aconitate hydratase 2 / 2-methylisocitrate dehydratase: acnB (TSH58p_27265). Then: Isocitrate <=> cis-Aconitate + H2O (R01900, EC 4.2.1.3). Catalysed by aconitate hydratase: acnA; aconitate hydratase 2 / 2-methylisocitrate dehydratase: acnB. Alternatively: Citrate <=> Isocitrate (R01324, EC 4.2.1.3). Catalysed by aconitate hydratase: acnA; aconitate hydratase 2 / 2-methylisocitrate dehydratase: acnB.
(3) Isocitrate => 2-Oxoglutarate. Isocitrate + NADP+ <=> Oxalosuccinate + NADPH + H+ (R01899, EC 1.1.1.42). Catalysed by isocitrate dehydrogenase: icd (TSH58p_15595), TSH58p_15625. Then: Oxalosuccinate <=> 2-Oxoglutarate + CO2 (R00268, EC 1.1.1.42). Catalysed by isocitrate dehydrogenase: icd, TSH58p_15625. Alternatively: Isocitrate + NADP+ <=> 2-Oxoglutarate + CO2 + NADPH + H+ (R00267, EC 1.1.1.42). Catalysed by isocitrate dehydrogenase: icd, TSH58p_15625.
(4) 2-Oxoglutarate + Enzyme N6-(lipoyl)lysine => [Dihydrolipoyllysine-residue succinyltransferase] S-succinyldihydrolipoyllysine. 2-Oxoglutarate + Thiamin diphosphate <=> 3-Carboxy-1-hydroxypropyl-ThPP + CO2 (R00621, EC 1.2.4.2). Catalysed by 2-oxoglutarate dehydrogenase E1 component: TSH58p_09440, TSH58p_19355. Then: 3-Carboxy-1-hydroxypropyl-ThPP + Enzyme N6-(lipoyl)lysine <=> [Dihydrolipoyllysine-residue succinyltransferase] S-succinyldihydrolipoyllysine + Thiamin diphosphate (R03316, EC 1.2.4.2). Catalysed by 2-oxoglutarate dehydrogenase E1 component: TSH58p_09440, TSH58p_19355. Alternatively: 2-Oxoglutarate + Enzyme N6-(lipoyl)lysine <=> [Dihydrolipoyllysine-residue succinyltransferase] S-succinyldihydrolipoyllysine + CO2 (R01700, EC 1.2.4.2). Catalysed by 2-oxoglutarate dehydrogenase E1 component: TSH58p_09440, TSH58p_19355.
(5) [Dihydrolipoyllysine-residue succinyltransferase] S-succinyldihydrolipoyllysine => Succinyl-CoA + Enzyme N6-(dihydrolipoyl)lysine. Succinyl-CoA + Enzyme N6-(dihydrolipoyl)lysine <=> CoA + [Dihydrolipoyllysine-residue succinyltransferase] S-succinyldihydrolipoyllysine (R02570, EC 2.3.1.61). Catalysed by 2-oxoglutarate dehydrogenase E2 component (dihydrolipoamide succinyltransferase): TSH58p_09445.
(6) Enzyme N6-(dihydrolipoyl)lysine => Enzyme N6-(lipoyl)lysine. Enzyme N6-(dihydrolipoyl)lysine + NAD+ <=> Enzyme N6-(lipoyl)lysine + NADH + H+ (R07618, EC 1.8.1.4). Catalysed by dihydrolipoyl dehydrogenase: TSH58p_13615, lpdA (TSH58p_29890).
  Alternative to steps 4-5: 2-Oxoglutarate <=> Succinyl-CoA. 2 Reduced ferredoxin + Succinyl-CoA + CO2 + 2 H+ <=> 2 Oxidized ferredoxin + 2-Oxoglutarate + CoA (R01197, EC 1.2.7.11, 1.2.7.3). Catalysed by 2-oxoglutarate/2-oxoacid ferredoxin oxidoreductase subunit alpha: TSH58p_10510; 2-oxoglutarate/2-oxoacid ferredoxin oxidoreductase subunit beta: TSH58p_10505.
(7) Succinyl-CoA <=> Succinate. ATP + Succinate + CoA <=> ADP + Orthophosphate + Succinyl-CoA (R00405, EC 6.2.1.5). Catalysed by succinyl-CoA synthetase alpha subunit: TSH58p_05150, TSH58p_09435, TSH58p_19705; succinyl-CoA synthetase beta subunit: TSH58p_05155, TSH58p_09430, TSH58p_19700. Alternatively: Succinyl-CoA + Acetate <=> Acetyl-CoA + Succinate (R10343, EC 2.8.3.18). Catalysed by succinyl-CoA:acetate CoA-transferase: TSH58p_01785.
(8) Succinate <=> Fumarate. Quinone + Succinate <=> Hydroquinone + Fumarate (R02164, EC 1.3.5.1). Catalysed by succinate dehydrogenase flavoprotein subunit: TSH58p_09325; succinate dehydrogenase iron-sulfur subunit: TSH58p_09320; succinate dehydrogenase cytochrome b subunit: sdhC (TSH58p_09335); succinate dehydrogenase membrane anchor subunit: sdhD (TSH58p_09330).
(9) Fumarate <=> (S)-Malate. (S)-Malate <=> Fumarate + H2O (R01082, EC 4.2.1.2). Catalysed by fumarate hydratase, class I: TSH58p_04755; fumarate hydratase, class II: fumC (TSH58p_06950).
(10) (S)-Malate <=> Oxaloacetate. (S)-Malate + NAD+ <=> Oxaloacetate + NADH + H+ (R00342, EC 1.1.1.37). Catalysed by malate dehydrogenase: mdh (TSH58p_09425).

## Pentose phosphate pathway, non-oxidative phase, fructose-6P => ribose-5P (module M00007, complete in this genome)
(1) D-Fructose 6-phosphate + D-Glyceraldehyde 3-phosphate <=> D-Erythrose 4-phosphate + D-Xylulose 5-phosphate (R01067, EC 2.2.1.1). Catalysed by transketolase: tkt (TSH58p_16245), TSH58p_30950, TSH58p_30955.
(2) D-Erythrose 4-phosphate + D-Fructose 6-phosphate <=> Sedoheptulose 7-phosphate + D-Glyceraldehyde 3-phosphate. Sedoheptulose 7-phosphate + D-Glyceraldehyde 3-phosphate <=> D-Erythrose 4-phosphate + D-Fructose 6-phosphate (R08575, EC 2.2.1.2). Catalysed by transaldolase: fsa (TSH58p_13630).
(3) Sedoheptulose 7-phosphate + D-Glyceraldehyde 3-phosphate <=> D-Ribose 5-phosphate + D-Xylulose 5-phosphate (R01641, EC 2.2.1.1). Catalysed by transketolase: tkt, TSH58p_30950, TSH58p_30955.
(4) D-Xylulose 5-phosphate <=> D-Ribulose 5-phosphate. D-Ribulose 5-phosphate <=> D-Xylulose 5-phosphate (R01529, EC 5.1.3.1). Catalysed by ribulose-phosphate 3-epimerase: TSH58p_06325.
(5) D-Ribulose 5-phosphate <=> D-Ribose 5-phosphate. D-Ribose 5-phosphate <=> D-Ribulose 5-phosphate (R01056, EC 5.3.1.6). Catalysed by ribose 5-phosphate isomerase B: rpiB (TSH58p_17240).

## Glyoxylate cycle (module M00012, complete in this genome)
(1) Acetyl-CoA + Oxaloacetate <=> Citrate. Reaction R00351 (gltA), as in step 1 of module M00009.
(2) Citrate => cis-Aconitate. Reaction R01325 (acnA, acnB), as in step 2 of module M00009.
(3) cis-Aconitate => Isocitrate. Reaction R01900 (acnA, acnB), as in step 2 of module M00009.
(4) Isocitrate => Glyoxylate. Isocitrate <=> Succinate + Glyoxylate (R00479, EC 4.1.3.1). Catalysed by isocitrate/methylisocitrate lyase: TSH58p_10535.
(5) Acetyl-CoA + Glyoxylate <=> (S)-Malate. (S)-Malate + CoA <=> Acetyl-CoA + H2O + Glyoxylate (R00472, EC 2.3.3.9). Catalysed by malate synthase: TSH58p_07790, TSH58p_12885.
(6) (S)-Malate <=> Oxaloacetate. Reaction R00342 (mdh), as in step 10 of module M00009.

## Glycine cleavage system (module M00621, complete in this genome)
(1) Glycine + Lipoylprotein <=> [Protein]-S8-aminomethyldihydrolipoyllysine + CO2 (R03425, EC 1.4.4.2). Catalysed by glycine cleavage system P protein (glycine dehydrogenase) subunit 1: TSH58p_16160; glycine cleavage system P protein (glycine dehydrogenase) subunit 2: TSH58p_16165.
(2) [Protein]-S8-aminomethyldihydrolipoyllysine + Tetrahydrofolate <=> Dihydrolipoylprotein + 5,10-Methylenetetrahydrofolate + Ammonia (R04125, EC 2.1.2.10). Catalysed by glycine cleavage system T protein (aminomethyltransferase): gcvT (TSH58p_16150).
(3) Dihydrolipoylprotein => Lipoylprotein. Dihydrolipoylprotein + NAD+ <=> Lipoylprotein + NADH + H+ (R03815, EC 1.8.1.4). Catalysed by dihydrolipoyl dehydrogenase: TSH58p_13615, lpdA.
(4) From the substrate of step 2: Glycine + Tetrahydrofolate => Ammonia + 5,10-Methylenetetrahydrofolate. Glycine + Tetrahydrofolate + NAD+ <=> 5,10-Methylenetetrahydrofolate + Ammonia + CO2 + NADH + H+ (R01221, EC 1.4.1.27). Catalysed by glycine cleavage system P protein (glycine dehydrogenase) subunit 1: TSH58p_16160; glycine cleavage system P protein (glycine dehydrogenase) subunit 2: TSH58p_16165; dihydrolipoyl dehydrogenase: TSH58p_13615, lpdA; glycine cleavage system T protein (aminomethyltransferase): gcvT; glycine cleavage system H protein: gcvH (TSH58p_16155).

## Serine biosynthesis, glycerate-3P => serine (module M00020, complete in this genome)
(1) 3-Phospho-D-glycerate => 3-Phosphonooxypyruvate. 3-Phospho-D-glycerate + NAD+ <=> 3-Phosphonooxypyruvate + NADH + H+ (R01513, EC 1.1.1.95). Catalysed by D-3-phosphoglycerate dehydrogenase / 2-oxoglutarate reductase: TSH58p_15680.
(2) 3-Phosphonooxypyruvate => O-Phospho-L-serine. O-Phospho-L-serine + 2-Oxoglutarate <=> 3-Phosphonooxypyruvate + L-Glutamate (R04173, EC 2.6.1.52). Catalysed by phosphoserine aminotransferase: TSH58p_15915.
(3) O-Phospho-L-serine => L-Serine. O-Phospho-L-serine + H2O <=> L-Serine + Orthophosphate (R00582, EC 3.1.3.3). Catalysed by phosphoserine phosphatase: serB (TSH58p_06540).

## Propanoyl-CoA metabolism, propanoyl-CoA => succinyl-CoA (module M00741, complete in this genome)
(1) Propanoyl-CoA => (S)-Methylmalonyl-CoA. ATP + Propanoyl-CoA + HCO3- <=> ADP + Orthophosphate + (S)-Methylmalonyl-CoA (R01859, EC 6.4.1.3). Catalysed by propionyl-CoA carboxylase alpha subunit: accC (TSH58p_23560); propionyl-CoA carboxylase beta subunit: TSH58p_23565.
(2) (S)-Methylmalonyl-CoA => (R)-Methylmalonyl-CoA. (R)-Methylmalonyl-CoA <=> (S)-Methylmalonyl-CoA (R02765, EC 5.1.99.1). Catalysed by methylmalonyl-CoA/ethylmalonyl-CoA epimerase: mce (TSH58p_05830).
(3) (R)-Methylmalonyl-CoA <=> Succinyl-CoA (R00833, EC 5.4.99.2). Catalysed by methylmalonyl-CoA mutase: TSH58p_23550.

## Cysteine biosynthesis, serine => cysteine (module M00021, complete in this genome)
(1) L-Serine => O-Acetyl-L-serine. L-Serine + Acetyl-CoA <=> O-Acetyl-L-serine + CoA (R00586, EC 2.3.1.30). Catalysed by serine O-acetyltransferase: cysE (TSH58p_07385), cysE (TSH58p_21080), cysE (TSH58p_30545).
(2) O-Acetyl-L-serine + Hydrogen sulfide => L-Cysteine. O-Acetyl-L-serine + Hydrogen sulfide <=> L-Cysteine + Acetate (R00897, EC 2.5.1.47). Catalysed by cysteine synthase: TSH58p_04355, cysK (TSH58p_11725), TSH58p_19650.

## Phosphate acetyltransferase-acetate kinase pathway, acetyl-CoA => acetate (module M00579, complete in this genome)
(1) Acetyl-CoA <=> Acetyl phosphate. Acetyl-CoA + Orthophosphate <=> CoA + Acetyl phosphate (R00230, EC 2.3.1.8). Catalysed by phosphate acetyltransferase: TSH58p_08400, TSH58p_14140, TSH58p_18990, TSH58p_19675.
(2) Acetyl phosphate <=> Acetate. ATP + Acetate <=> ADP + Acetyl phosphate (R00315, EC 2.7.2.1). Catalysed by acetate kinase: TSH58p_08395, TSH58p_14145, TSH58p_18985.

## CAM (Crassulacean acid metabolism), light (module M00169, complete in this genome)
(1) (S)-Malate <=> Pyruvate + CO2. (S)-Malate + NADP+ <=> Pyruvate + CO2 + NADPH + H+ (R00216, EC 1.1.1.40). Catalysed by malate dehydrogenase (oxaloacetate-decarboxylating)(NADP+): TSH58p_11665, TSH58p_23525.
(2) Pyruvate => Phosphoenolpyruvate. ATP + Pyruvate + Orthophosphate <=> AMP + Phosphoenolpyruvate + Diphosphate (R00206, EC 2.7.9.1). Catalysed by pyruvate, orthophosphate dikinase: TSH58p_05080, TSH58p_21270.

## Reductive pentose phosphate cycle (Calvin cycle) (module M00165, partly present)
(1) CO2 + D-Ribulose 1,5-bisphosphate => 3-Phospho-D-glycerate. Reaction R00024.
(2) 3-Phospho-D-glycerate <=> 3-Phospho-D-glyceroyl phosphate. Reaction R01512 (pgk), as in step 7 of module M00001.
(3) 3-Phospho-D-glyceroyl phosphate <=> D-Glyceraldehyde 3-phosphate. Reaction R01061 (gap), as in step 6 of module M00001.
(4) D-Glyceraldehyde 3-phosphate <=> Glycerone phosphate. Reaction R01015 (TSH58p_05595), as in step 5 of module M00001.
(5) D-Glyceraldehyde 3-phosphate + Glycerone phosphate <=> D-Fructose 1,6-bisphosphate. Reaction R01068 (TSH58p_18655, TSH58p_16220), as in step 4 of module M00001.
(6) D-Fructose 1,6-bisphosphate => D-Fructose 6-phosphate. D-Fructose 1,6-bisphosphate + H2O <=> D-Fructose 6-phosphate + Orthophosphate (R00762, EC 3.1.3.11). Catalysed by fructose-1,6-bisphosphatase II / sedoheptulose-1,7-bisphosphatase: glpX (TSH58p_05245).
(7) D-Fructose 6-phosphate + D-Glyceraldehyde 3-phosphate <=> D-Erythrose 4-phosphate + D-Xylulose 5-phosphate. Reaction R01067 (tkt, TSH58p_30950, TSH58p_30955), as in step 1 of module M00007.
(8) D-Erythrose 4-phosphate + Glycerone phosphate => Sedoheptulose 1,7-bisphosphate. Sedoheptulose 1,7-bisphosphate <=> Glycerone phosphate + D-Erythrose 4-phosphate (R01829, EC 4.1.2.13). Catalysed by fructose-bisphosphate aldolase, class II: TSH58p_18655; fructose-bisphosphate aldolase, class I: TSH58p_16220.
(9) From the product of step 7: D-Erythrose 4-phosphate + D-Fructose 6-phosphate <=> Sedoheptulose 7-phosphate + D-Glyceraldehyde 3-phosphate. Reaction R08575 (fsa), as in step 2 of module M00007.
(10) From the product of step 8: Sedoheptulose 1,7-bisphosphate => Sedoheptulose 7-phosphate. Sedoheptulose 1,7-bisphosphate + H2O <=> Sedoheptulose 7-phosphate + Orthophosphate (R01845, EC 3.1.3.11, 3.1.3.37). Catalysed by fructose-1,6-bisphosphatase II / sedoheptulose-1,7-bisphosphatase: glpX.
(11) Sedoheptulose 7-phosphate + D-Glyceraldehyde 3-phosphate <=> D-Ribose 5-phosphate + D-Xylulose 5-phosphate. Reaction R01641 (tkt, TSH58p_30950, TSH58p_30955), as in step 3 of module M00007.
(12) D-Ribose 5-phosphate <=> D-Ribulose 5-phosphate. Reaction R01056 (rpiB), as in step 5 of module M00007.
(13) From the product of step 11: D-Xylulose 5-phosphate <=> D-Ribulose 5-phosphate. Reaction R01529 (TSH58p_06325), as in step 4 of module M00007.
(14) D-Ribulose 5-phosphate => D-Ribulose 1,5-bisphosphate. Reaction R01523.

## 3-Hydroxypropionate bi-cycle (module M00376, partly present)
(1) Acetyl-CoA => Malonyl-CoA. ATP + Acetyl-CoA + HCO3- <=> ADP + Orthophosphate + Malonyl-CoA (R00742, EC 6.4.1.2). Catalysed by acetyl-CoA carboxylase, biotin carboxylase subunit: accC (TSH58p_14645); acetyl-CoA carboxylase carboxyl transferase subunit alpha: TSH58p_12895; acetyl-CoA carboxylase carboxyl transferase subunit beta: TSH58p_12300; acetyl-CoA carboxylase biotin carboxyl carrier protein: accB (TSH58p_14640).
(2) Malonyl-CoA => 3-Oxopropanoate. Reaction R00740.
(3) 3-Oxopropanoate => 3-Hydroxypropanoate. Reaction R09289.
(4) 3-Hydroxypropanoate => 3-Hydroxypropionyl-CoA. 3-Hydroxypropionyl-CoA + Diphosphate + AMP <=> 3-Hydroxypropanoate + CoA + ATP (R09286, EC 6.2.1.36). Catalysed by acrylyl-CoA reductase (NADPH) / 3-hydroxypropionyl-CoA dehydratase / 3-hydroxypropionyl-CoA synthetase: TSH58p_14860.
(5) 3-Hydroxypropionyl-CoA => Propenoyl-CoA. 3-Hydroxypropionyl-CoA <=> Propenoyl-CoA + H2O (R03045, EC 4.2.1.116). Catalysed by acrylyl-CoA reductase (NADPH) / 3-hydroxypropionyl-CoA dehydratase / 3-hydroxypropionyl-CoA synthetase: TSH58p_14860.
(6) Propenoyl-CoA => Propanoyl-CoA. Propanoyl-CoA + NADP+ <=> Propenoyl-CoA + NADPH + H+ (R00919, EC 1.3.1.84). Catalysed by acrylyl-CoA reductase (NADPH) / 3-hydroxypropionyl-CoA dehydratase / 3-hydroxypropionyl-CoA synthetase: TSH58p_14860.
(7) Propanoyl-CoA => (S)-Methylmalonyl-CoA. Reaction R01859 (accC, TSH58p_23565), as in step 1 of module M00741.
(8) (S)-Methylmalonyl-CoA => (R)-Methylmalonyl-CoA. Reaction R02765 (mce), as in step 2 of module M00741.
(9) (R)-Methylmalonyl-CoA => Succinyl-CoA. Reaction R00833 (TSH58p_23550), as in step 3 of module M00741.
(10) Succinyl-CoA <=> Succinate. Reaction R00406.
(11) Succinate <=> Fumarate. Reaction R02164 (TSH58p_09325, TSH58p_09320, sdhC, sdhD), as in step 8 of module M00009.
(12) Fumarate <=> (S)-Malate. Reaction R01082 (TSH58p_04755, fumC), as in step 9 of module M00009.
(13) (S)-Malate <=> L-Malyl-CoA. Reaction R00406.
(14) L-Malyl-CoA <=> Acetyl-CoA + Glyoxylate. Reaction R00473.
(15) From the product of step 6: Propanoyl-CoA <=> L-erythro-3-Methylmalyl-CoA. Reaction R00934.
(16) L-erythro-3-Methylmalyl-CoA <=> 2-Methylfumaryl-CoA. Reaction R05076.
(17) 2-Methylfumaryl-CoA <=> 3-Methylfumaryl-CoA (R09283, EC 5.4.1.3). Catalysed by 2-methylfumaryl-CoA isomerase: TSH58p_19335.
(18) 3-Methylfumaryl-CoA => (3S)-Citramalyl-CoA. 3-Methylfumaryl-CoA + H2O <=> (3S)-Citramalyl-CoA (R09282, EC 4.2.1.153). Catalysed by 3-methylfumaryl-CoA hydratase: TSH58p_23070, TSH58p_25135.
(19) (3S)-Citramalyl-CoA => Acetyl-CoA + Pyruvate. Reaction R00237.

## Reductive citrate cycle (Arnon-Buchanan cycle) (module M00173, partly present)
(1) Acetyl-CoA <=> Pyruvate. 2 Reduced ferredoxin + Acetyl-CoA + CO2 + 2 H+ <=> 2 Oxidized ferredoxin + Pyruvate + CoA (R01196, EC 1.2.7.11). Catalysed by 2-oxoglutarate/2-oxoacid ferredoxin oxidoreductase subunit alpha: TSH58p_10510; 2-oxoglutarate/2-oxoacid ferredoxin oxidoreductase subunit beta: TSH58p_10505.
(2) Pyruvate => Phosphoenolpyruvate. ATP + Pyruvate + H2O <=> AMP + Phosphoenolpyruvate + Orthophosphate (R00199, EC 2.7.9.2). Catalysed by pyruvate, water dikinase: TSH58p_31310. Alternatively: Reaction R00206 (TSH58p_05080, TSH58p_21270), as in step 2 of module M00169.
(3) Phosphoenolpyruvate => Oxaloacetate. Orthophosphate + Oxaloacetate <=> H2O + Phosphoenolpyruvate + CO2 (R00345, EC 4.1.1.31). Catalysed by phosphoenolpyruvate carboxylase: TSH58p_18665.
(4) Oxaloacetate <=> (S)-Malate. Reaction R00342 (mdh), as in step 10 of module M00009.
(5) (S)-Malate <=> Fumarate. Reaction R01082 (TSH58p_04755, fumC), as in step 9 of module M00009.
(6) Fumarate <=> Succinate. Reaction R02164 (TSH58p_09325, TSH58p_09320, sdhC, sdhD), as in step 8 of module M00009.
(7) Succinate <=> Succinyl-CoA. Reaction R00405 (TSH58p_05150, TSH58p_09435, TSH58p_19705, TSH58p_05155, TSH58p_09430, TSH58p_19700), as in step 7 of module M00009.
(8) Succinyl-CoA <=> 2-Oxoglutarate. Reaction R01197 (TSH58p_10510, TSH58p_10505), as in the alternative to steps 4-5 of module M00009.
(9) 2-Oxoglutarate <=> Isocitrate. Reaction R00267 (icd, TSH58p_15625), as in step 3 of module M00009.
(10) Isocitrate => cis-Aconitate. Reaction R01900 (acnA, acnB), as in step 2 of module M00009.
(11) cis-Aconitate => Citrate. Reaction R01325 (acnA, acnB), as in step 2 of module M00009.
(12) Citrate => (3S)-Citryl-CoA. Reaction R01322.
(13) (3S)-Citryl-CoA => Oxaloacetate + Acetyl-CoA. Reaction R00354.

## Pentose phosphate pathway (Pentose phosphate cycle) (module M00004, partly present)
(1) beta-D-Glucose 6-phosphate => D-Glucono-1,5-lactone 6-phosphate. Reaction R02736 or R10907.
(2) D-Glucono-1,5-lactone 6-phosphate => 6-Phospho-D-gluconate. Reaction R02035.
(3) 6-Phospho-D-gluconate => D-Ribulose 5-phosphate. 6-Phospho-D-gluconate + NADP+ <=> D-Ribulose 5-phosphate + CO2 + NADPH + H+ (R01528, EC 1.1.1.44). Catalysed by 6-phosphogluconate dehydrogenase: TSH58p_28655. Alternatively: 6-Phospho-D-gluconate + NAD+ <=> D-Ribulose 5-phosphate + CO2 + NADH + H+ (R10221, EC 1.1.1.343). Catalysed by 6-phosphogluconate dehydrogenase: TSH58p_28655.
(4) D-Ribulose 5-phosphate <=> D-Xylulose 5-phosphate. Reaction R01529 (TSH58p_06325), as in step 4 of module M00007.
(5) From the product of step 3: D-Ribulose 5-phosphate <=> D-Ribose 5-phosphate. Reaction R01056 (rpiB), as in step 5 of module M00007.
(6) D-Ribose 5-phosphate + D-Xylulose 5-phosphate <=> Sedoheptulose 7-phosphate + D-Glyceraldehyde 3-phosphate. Reaction R01641 (tkt, TSH58p_30950, TSH58p_30955), as in step 3 of module M00007.
(7) Sedoheptulose 7-phosphate + D-Glyceraldehyde 3-phosphate <=> D-Erythrose 4-phosphate + D-Fructose 6-phosphate. Reaction R08575 (fsa), as in step 2 of module M00007.
(8) D-Erythrose 4-phosphate + D-Xylulose 5-phosphate <=> D-Fructose 6-phosphate + D-Glyceraldehyde 3-phosphate. Reaction R01067 (tkt, TSH58p_30950, TSH58p_30955), as in step 1 of module M00007.
(9) D-Fructose 6-phosphate <=> alpha-D-Glucose 6-phosphate. Reaction R13199 (TSH58p_08185), as in step 2 of module M00001.
(10) alpha-D-Glucose 6-phosphate <=> beta-D-Glucose 6-phosphate (R02739, EC 5.3.1.9). Catalysed by glucose-6-phosphate isomerase: TSH58p_08185.

## Ethylmalonyl pathway (module M00373, partly present)
(1) Acetyl-CoA <=> Acetoacetyl-CoA. 2 Acetyl-CoA <=> CoA + Acetoacetyl-CoA (R00238, EC 2.3.1.9). Catalysed by acetyl-CoA C-acetyltransferase: TSH58p_00455, TSH58p_01025, TSH58p_20405, TSH58p_30215.
(2) Acetoacetyl-CoA <=> (R)-3-Hydroxybutanoyl-CoA. (R)-3-Hydroxybutanoyl-CoA + NADP+ <=> Acetoacetyl-CoA + NADPH + H+ (R01977, EC 1.1.1.36). Catalysed by acetoacetyl-CoA reductase: TSH58p_03095, TSH58p_20410.
(3) (R)-3-Hydroxybutanoyl-CoA <=> Crotonoyl-CoA. (R)-3-Hydroxybutanoyl-CoA <=> Crotonoyl-CoA + H2O (R03027, EC 4.2.1.55). Catalysed by 3-hydroxybutyryl-CoA dehydratase: TSH58p_01350, TSH58p_08135.
(4) Crotonoyl-CoA => (2S)-Ethylmalonyl-CoA. Reaction R09291.
(5) (2S)-Ethylmalonyl-CoA <=> (2R)-Ethylmalonyl-CoA (R09979, EC 5.1.99.1). Catalysed by methylmalonyl-CoA/ethylmalonyl-CoA epimerase: mce.
(6) (2R)-Ethylmalonyl-CoA => (2S)-Methylsuccinyl-CoA. Reaction R09292.
(7) (2S)-Methylsuccinyl-CoA => 2-Methylfumaryl-CoA. (2S)-Methylsuccinyl-CoA + Electron-transferring flavoprotein <=> 2-Methylfumaryl-CoA + Reduced electron-transferring flavoprotein (R09293, EC 1.3.8.12). Catalysed by (2S)-methylsuccinyl-CoA dehydrogenase: TSH58p_19350.
(8) 2-Methylfumaryl-CoA <=> L-erythro-3-Methylmalyl-CoA. Reaction R05076.
(9) L-erythro-3-Methylmalyl-CoA <=> Propanoyl-CoA + Glyoxylate. Reaction R00934.
(10) Glyoxylate <=> L-Malyl-CoA. Reaction R00473.
(11) L-Malyl-CoA => (S)-Malate. Reaction R10612.
(12) From the product of step 9: Propanoyl-CoA => (S)-Methylmalonyl-CoA. Reaction R01859 (accC, TSH58p_23565), as in step 1 of module M00741.
(13) (S)-Methylmalonyl-CoA => (R)-Methylmalonyl-CoA. Reaction R02765 (mce), as in step 2 of module M00741.
(14) (R)-Methylmalonyl-CoA => Succinyl-CoA. Reaction R00833 (TSH58p_23550), as in step 3 of module M00741.

## Formaldehyde assimilation, serine pathway (module M00346, partly present)
(1) Glycine => L-Serine. 5,10-Methylenetetrahydrofolate + Glycine + H2O <=> Tetrahydrofolate + L-Serine (R00945, EC 2.1.2.1). Catalysed by glycine hydroxymethyltransferase: glyA (TSH58p_17245).
(2) L-Serine => Hydroxypyruvate. Reaction R00588.
(3) Hydroxypyruvate => D-Glycerate. Reaction R01388.
(4) D-Glycerate => 2-Phospho-D-glycerate. D-Glycerate + ATP <=> 2-Phospho-D-glycerate + ADP (R08572, EC 2.7.1.165). Catalysed by glycerate 2-kinase: TSH58p_05125.
(5) 2-Phospho-D-glycerate <=> Phosphoenolpyruvate. Reaction R00658 (TSH58p_05535, TSH58p_18995), as in step 9 of module M00001.
(6) Phosphoenolpyruvate => Oxaloacetate. Reaction R00345 (TSH58p_18665), as in step 3 of module M00173.
(7) Oxaloacetate <=> (S)-Malate. Reaction R00342 (mdh), as in step 10 of module M00009.
(8) (S)-Malate => L-Malyl-CoA. Reaction R01256.
(9) L-Malyl-CoA <=> Glyoxylate. Reaction R00473.
(10) Glyoxylate => Glycine. Reaction R00588.

## Semi-phosphorylative Entner-Doudoroff pathway, gluconate => glycerate-3P (module M00308, partly present)
(1) D-Gluconic acid => 2-Dehydro-3-deoxy-D-gluconate. Reaction R01538.
(2) 2-Dehydro-3-deoxy-D-gluconate => 2-Dehydro-3-deoxy-6-phospho-D-gluconate. ATP + 2-Dehydro-3-deoxy-D-gluconate <=> ADP + 2-Dehydro-3-deoxy-6-phospho-D-gluconate (R01541, EC 2.7.1.45). Catalysed by 2-dehydro-3-deoxygluconokinase: TSH58p_19270.
(3) 2-Dehydro-3-deoxy-6-phospho-D-gluconate <=> D-Glyceraldehyde 3-phosphate + Pyruvate (R05605, EC 4.1.2.14). Catalysed by 2-dehydro-3-deoxyphosphogluconate aldolase / (4S)-4-hydroxy-2-oxoglutarate aldolase: TSH58p_19280.
(4) D-Glyceraldehyde 3-phosphate <=> 3-Phospho-D-glyceroyl phosphate. Reaction R01061 (gap), as in step 6 of module M00001.
(5) 3-Phospho-D-glyceroyl phosphate <=> 3-Phospho-D-glycerate. Reaction R01512 (pgk), as in step 7 of module M00001.

## Further reactions
  Crotonoyl-CoA <=> (S)-3-Hydroxybutanoyl-CoA. (S)-3-Hydroxybutanoyl-CoA <=> Crotonoyl-CoA + H2O (R03026, EC 4.2.1.150). Catalysed by short-chain-enoyl-CoA hydratase: TSH58p_01410, TSH58p_17005.
  (S)-3-Hydroxybutanoyl-CoA <=> Acetoacetyl-CoA. (S)-3-Hydroxybutanoyl-CoA + NAD+ <=> Acetoacetyl-CoA + NADH + H+ (R01975, EC 1.1.1.35). Catalysed by 3-hydroxyacyl-CoA dehydrogenase: TSH58p_27905.
  Hydrogen peroxide => Oxygen. 2 Hydrogen peroxide <=> Oxygen + 2 H2O (R00009, EC 1.11.1.6). Catalysed by catalase: TSH58p_10305, TSH58p_18900.
  CO2 <=> Formylmethanofuran. Formylmethanofuran + 2 Oxidized ferredoxin + H2O <=> Methanofuran + 2 Reduced ferredoxin + CO2 + 2 H+ (R03015, EC 1.2.7.12). Catalysed by formylmethanofuran dehydrogenase subunit A: TSH58p_01175; formylmethanofuran dehydrogenase subunit B: TSH58p_01180; formylmethanofuran dehydrogenase subunit C: TSH58p_01165.
  Formylmethanofuran => 5-Formyl-5,6,7,8-tetrahydromethanopterin. Formylmethanofuran + 5,6,7,8-Tetrahydromethanopterin <=> Methanofuran + 5-Formyl-5,6,7,8-tetrahydromethanopterin (R03390, EC 2.3.1.101). Catalysed by formylmethanofuran--tetrahydromethanopterin N-formyltransferase: fhcD (TSH58p_01170).
  5-Formyl-5,6,7,8-tetrahydromethanopterin <=> 5,10-Methenyltetrahydromethanopterin. 5,10-Methenyltetrahydromethanopterin + H2O <=> 5-Formyl-5,6,7,8-tetrahydromethanopterin + H+ (R03464, EC 3.5.4.27). Catalysed by methenyltetrahydromethanopterin cyclohydrolase: TSH58p_01205.
  Acetate => Acetyl-CoA. ATP + Acetate + CoA <=> AMP + Diphosphate + Acetyl-CoA (R00235, EC 6.2.1.1). Catalysed by acetyl-CoA synthetase: TSH58p_00405, acs (TSH58p_09930), TSH58p_24490.
  10-Formyltetrahydrofolate => 5,10-Methenyltetrahydrofolate. 5,10-Methenyltetrahydrofolate + H2O <=> 10-Formyltetrahydrofolate + H+ (R01655, EC 3.5.4.9). Catalysed by methylenetetrahydrofolate dehydrogenase (NADP+) / methenyltetrahydrofolate cyclohydrolase: TSH58p_12160.
  5,10-Methenyltetrahydrofolate => 5,10-Methylenetetrahydrofolate. 5,10-Methylenetetrahydrofolate + NADP+ <=> 5,10-Methenyltetrahydrofolate + NADPH (R01220, EC 1.5.1.5). Catalysed by methylenetetrahydrofolate dehydrogenase (NADP+) / methenyltetrahydrofolate cyclohydrolase: TSH58p_12160.
  5,10-Methylenetetrahydrofolate => 5-Methyltetrahydrofolate. 5-Methyltetrahydrofolate + NAD+ <=> 5,10-Methylenetetrahydrofolate + NADH + H+ (R07168, EC 1.5.1.54). Catalysed by methylenetetrahydrofolate reductase (NADH): metF (TSH58p_16770).
  Propanoyl-CoA => Propenoyl-CoA. Electron-transferring flavoprotein + Propanoyl-CoA <=> Reduced electron-transferring flavoprotein + Propenoyl-CoA (R04432, EC 1.3.8.1). Catalysed by butyryl-CoA dehydrogenase: TSH58p_00460.
  3-Oxopropanoate => Acetyl-CoA. 3-Oxopropanoate + CoA + NAD+ <=> Acetyl-CoA + CO2 + NADH + H+ (R00705, EC 1.2.1.18, 1.2.1.27). Catalysed by malonate-semialdehyde dehydrogenase (acetylating) / methylmalonate-semialdehyde dehydrogenase: mmsA (TSH58p_00240).
  3-Oxopropanoate => Acetyl-CoA. 3-Oxopropanoate + CoA + NADP+ <=> Acetyl-CoA + CO2 + NADPH + H+ (R00706, EC 1.2.1.18). Catalysed by malonate-semialdehyde dehydrogenase (acetylating) / methylmalonate-semialdehyde dehydrogenase: mmsA.
  6-Phospho-D-gluconate => 2-Dehydro-3-deoxy-6-phospho-D-gluconate. 6-Phospho-D-gluconate <=> 2-Dehydro-3-deoxy-6-phospho-D-gluconate + H2O (R02036, EC 4.2.1.12). Catalysed by phosphogluconate dehydratase: TSH58p_28670.
  D-Ribose 5-phosphate <=> 5-Phospho-alpha-D-ribose 1-diphosphate. ATP + D-Ribose 5-phosphate <=> AMP + 5-Phospho-alpha-D-ribose 1-diphosphate (R01049, EC 2.7.6.1). Catalysed by ribose-phosphate pyrophosphokinase: TSH58p_06080, TSH58p_21320, TSH58p_31270.
  2-Oxoglutarate <=> L-Glutamate. L-Glutamate + NADP+ + H2O <=> 2-Oxoglutarate + Ammonia + NADPH + H+ (R00248, EC 1.4.1.3). Catalysed by glutamate dehydrogenase (NAD(P)+): TSH58p_31170.
  (Z)-But-2-ene-1,2,3-tricarboxylate <=> (2S,3R)-3-Hydroxybutane-1,2,3-tricarboxylate. (2S,3R)-3-Hydroxybutane-1,2,3-tricarboxylate <=> (Z)-But-2-ene-1,2,3-tricarboxylate + H2O (R04425, EC 4.2.1.99). Catalysed by aconitate hydratase 2 / 2-methylisocitrate dehydratase: acnB; aconitate hydratase A / 2-methylisocitrate dehydratase: acnA.
  Pyruvate => Acetyl-CoA. Pyruvate + CoA + NAD+ <=> Acetyl-CoA + CO2 + NADH + H+ (R00209, EC 1.2.1.104). Catalysed by pyruvate dehydrogenase E1 component subunit alpha: pdhA (TSH58p_29875); pyruvate dehydrogenase E1 component subunit beta: TSH58p_29880; pyruvate dehydrogenase E1 component: TSH58p_02120; dihydrolipoyl dehydrogenase: TSH58p_13615, lpdA; pyruvate dehydrogenase E2 component (dihydrolipoyllysine-residue acetyltransferase): TSH58p_01415, TSH58p_08215, TSH58p_29885.
  Butanoyl-CoA => Crotonoyl-CoA. Butanoyl-CoA + FAD <=> FADH2 + Crotonoyl-CoA (R01175, EC 1.3.8.1). Catalysed by butyryl-CoA dehydrogenase: TSH58p_00460.
  (S)-3-Hydroxybutanoyl-CoA <=> Acetoacetyl-CoA. (S)-3-Hydroxybutanoyl-CoA + NADP+ <=> Acetoacetyl-CoA + NADPH + H+ (R01976, EC 1.1.1.157). Catalysed by 3-hydroxybutyryl-CoA dehydrogenase: TSH58p_24265, TSH58p_32460.
  2-Oxoglutarate => Succinyl-CoA. 2-Oxoglutarate + CoA + NAD+ <=> Succinyl-CoA + CO2 + NADH + H+ (R08549, EC 1.2.1.105). Catalysed by 2-oxoglutarate dehydrogenase E1 component: TSH58p_09440, TSH58p_19355; dihydrolipoyl dehydrogenase: TSH58p_13615, lpdA; 2-oxoglutarate dehydrogenase E2 component (dihydrolipoamide succinyltransferase): TSH58p_09445.
  alpha-D-Glucose 6-phosphate <=> beta-D-Fructose 6-phosphate (R02740, EC 5.3.1.9). Catalysed by glucose-6-phosphate isomerase: TSH58p_08185.
  L-Serine => Ammonia + Pyruvate. L-Serine <=> Pyruvate + Ammonia (R00220, EC 4.3.1.19). Catalysed by threonine dehydratase: TSH58p_06285, TSH58p_15545, TSH58p_21120, TSH58p_27475.
  Ammonia => Carbamoyl phosphate. ATP + Ammonia + HCO3- <=> ADP + Carbamoyl phosphate + H2O (R00150, EC 2.7.2.2). Catalysed by carbamate kinase: arcC (TSH58p_31975).
  Formylmethanofuran => Formate. Formylmethanofuran + H2O <=> Formate + Methanofuran (R08060, EC 1.2.7.12). Catalysed by formylmethanofuran dehydrogenase subunit A: TSH58p_01175; formylmethanofuran dehydrogenase subunit B: TSH58p_01180; formylmethanofuran dehydrogenase subunit C: TSH58p_01165.
  Formate => CO2. Formate + NAD+ <=> H+ + CO2 + NADH (R00519, EC 1.17.1.9). Catalysed by formate dehydrogenase major subunit: TSH58p_07975, TSH58p_20515, TSH58p_22045, TSH58p_25735, fdnG (TSH58p_26400); formate dehydrogenase iron-sulfur subunit: fdxH (TSH58p_26405); formate dehydrogenase subunit delta: TSH58p_22055; formate dehydrogenase beta subunit: TSH58p_20510.
  D-Gluconic acid => 6-Phospho-D-gluconate. ATP + D-Gluconic acid <=> ADP + 6-Phospho-D-gluconate (R01737, EC 2.7.1.12). Catalysed by gluconokinase: TSH58p_28665.
  Formaldehyde => Formate. S-Formylglutathione + H2O <=> Formate + Glutathione (R00527, EC 3.1.2.12). Catalysed by S-formylglutathione hydrolase: fghA (TSH58p_27705).
  Formaldehyde => Formate. S-(Hydroxymethyl)glutathione + NAD+ <=> S-Formylglutathione + NADH + H+ (R06983, EC 1.1.1.284). Catalysed by S-(hydroxymethyl)glutathione dehydrogenase / alcohol dehydrogenase: TSH58p_27700.
  Formaldehyde => 5,10-Methylenetetrahydromethanopterin. 5,6,7,8-Tetrahydromethanopterin + Formaldehyde <=> 5,10-Methylenetetrahydromethanopterin + H2O (R08058, EC 4.2.1.147). Catalysed by 5,6,7,8-tetrahydromethanopterin hydro-lyase: fae (TSH58p_01220).
  Formamide => Formate + Ammonia. Formamide + H2O <=> Formate + Ammonia (R00524, EC 3.5.1.49). Catalysed by formamidase: TSH58p_22960.

## Modules complete in this genome
  Serine biosynthesis, glycerate-3P => serine (M00020)
  Cysteine biosynthesis, serine => cysteine (M00021)
  Citrate cycle, first carbon oxidation, oxaloacetate => 2-oxoglutarate (M00010)
  Citrate cycle, second carbon oxidation, 2-oxoglutarate => oxaloacetate (M00011)
  Glyoxylate cycle (M00012)
  Glycolysis, core module involving three-carbon compounds (M00002)
  PRPP biosynthesis, ribose-5P => PRPP (M00005)
  Glycolysis (Embden-Meyerhof pathway), glucose => pyruvate (M00001)
  Pentose phosphate pathway, non-oxidative phase, fructose-6P => ribose-5P (M00007)
  Citrate cycle (TCA cycle, Krebs cycle) (M00009)
  Propanoyl-CoA metabolism, propanoyl-CoA => succinyl-CoA (M00741)
  Glycine cleavage system (M00621)
  Phosphate acetyltransferase-acetate kinase pathway, acetyl-CoA => acetate (M00579)
  CAM (Crassulacean acid metabolism), dark (M00168)
  Pyruvate oxidation, pyruvate => acetyl-CoA (M00307)
  CAM (Crassulacean acid metabolism), light (M00169)
